KBase model GCF_000737865.1: Pentose phosphate pathway
Organism: Bifidobacterium coryneforme
14 reactions and 14 genes.
The model file names no subsystems; reactions are grouped by the subsystem or pathway that their identifiers have in BiGG, VMH, KEGG or MetaCyc, so a group may be only a fragment of its pathway.

- ATP + D-Ribose <=> ADP + H+ + ribose-5-phosphate in the cytosol. ATP:D-ribose 5-phosphotransferase (EC 2.7.1.15), encoded by bcor_RS04125. KEGG R01051.
- ribose-5-phosphate <=> D-Ribulose5-phosphate in the cytosol. D-ribose-5-phosphate aldose-ketose-isomerase (EC 5.3.1.6), encoded by rpiA. KEGG R01056.
- D-Ribulose5-phosphate <=> D-Xylulose5-phosphate in the cytosol. D-Ribulose-5-phosphate 3-epimerase (EC 5.1.3.1), encoded by rpe. KEGG R01529.
- Phosphate + D-Xylulose5-phosphate => H2O + Glyceraldehyde3-phosphate + Acetylphosphate in the cytosol. D-Xylulose 5-phosphate D-glyceraldehyde-3-phosphate-lyase (adding phosphate; acetyl-phosphate-forming) (EC 4.1.2.22, 4.1.2.9), encoded by bcor_RS03825. KEGG R01621.
- 2-Keto-3-deoxy-6-phosphogluconate <=> Pyruvate + Glyceraldehyde3-phosphate in the cytosol. 2-dehydro-3-deoxy-D-gluconate-6-phosphate D-glyceraldehyde-3-phosphate-lyase (EC 4.1.2.-, 4.1.2.14), encoded by eda. KEGG R05605.
- Glyceraldehyde3-phosphate + Sedoheptulose7-phosphate <=> D-fructose-6-phosphate + D-Erythrose4-phosphate in the cytosol. sedoheptulose-7-phosphate:D-glyceraldehyde-3-phosphate glyceronetransferase (EC 2.2.1.2), encoded by tal. KEGG R08575.
- Glyceraldehyde3-phosphate + Sedoheptulose7-phosphate <=> ribose-5-phosphate + D-Xylulose5-phosphate in the cytosol. Sedoheptulose-7-phosphate:D-glyceraldehyde-3-phosphate glycolaldehyde transferase (EC 2.2.1.1), encoded by tkt. KEGG R01641.
- ATP + ribose-5-phosphate <=> AMP + H+ + PRPP in the cytosol. ATP:D-ribose-5-phosphate diphosphotransferase (EC 2.7.6.1), encoded by bcor_RS02850. KEGG R01049.
- ATP + 2-keto-3-deoxygluconate <=> ADP + H+ + 2-Keto-3-deoxy-6-phosphogluconate in the cytosol. ATP:2-dehydro-3-deoxy-D-gluconate 6-phosphotransferase (EC 2.7.1.178, 2.7.1.45), encoded by bcor_RS05900. KEGG R01541.
- ADP + H+ + deoxyribose-5-phosphate <=> ATP + Thyminose in the cytosol. Deoxyribokinase (EC 2.7.1.15), encoded by bcor_RS04125. KEGG R02750.
- ATP + GLCN <=> ADP + H+ + 6-Phospho-D-gluconate in the cytosol. ATP:D-Gluconate 6-phosphotransferase (EC 2.7.1.12), encoded by bcor_RS00780. KEGG R01737.
- NADP + 6-Phospho-D-gluconate => NADPH + CO2 + D-Ribulose5-phosphate in the cytosol. 6-Phospho-D-gluconate:NADP+ 2-oxidoreductase (decarboxylating) (EC 1.1.1.351, 1.1.1.44), encoded by gnd and gndA. KEGG R01528.
- NADP + beta-D-Glucose 6-phosphate <=> NADPH + H+ + 6-phospho-D-glucono-1-5-lactone in the cytosol. beta-D-Glucose-6-phosphate:NADP+ 1-oxoreductase (EC 1.1.1.49), encoded by zwf. KEGG R02736.
- H2O + 6-phospho-D-glucono-1-5-lactone => H+ + 6-Phospho-D-gluconate in the cytosol. 6-Phospho-D-glucono-1,5-lactone lactonohydrolase (EC 3.1.1.31), encoded by pgl. KEGG R02035.